One subsystem of Path2Models BMID000000140949, a genome-scale metabolic model of Anaerolinea thermophila (strain DSM 14523 / JCM 11388 / NBRC 100420 / UNI-1): 1 reaction and 1 gene.
The model assigns no subsystems; reactions are grouped by the KEGG pathway of their KEGG reaction, so a group may be only a fragment of its pathway. Arrows are two-way because the pipeline did not curate directions.

reaction | equation | compartment | EC | gene rule | PMID
benzene,NADH:oxygene 1,2-oxidoreductase | H(+) + NADH(2-) + benzene + dioxygen ⇌ cis-1,2-dihydrobenzene-1,2-diol + NAD(+) | intracellular | 1.14.12.3 | ANT_17920 | -

Subsystem: Chlorocyclohexane and chlorobenzene degradation